purine deoxyribonucleosides degradation II in Brevundimonas naejangsanensis
Subsystem of Brevundimonas-naejangsanensis (paromita98/RECONSTRUCTION-OF-GENOME-SCALE-METABOLIC-MODEL), a genome-scale metabolic model of Brevundimonas naejangsanensis. It holds 13 reactions.

1. Adenosine aminohydrolase, EC 3.5.4.4
   H2O + H+ + Adenosine → NH3 + Inosine  (cytosol)

2. inosine:phosphate alpha-D-ribosyltransferase, EC 2.4.2.1
   Phosphate + Inosine ⇌ Ribose 1-phosphate + HYXN  (cytosol)

3. Deoxyinosine:orthophosphate ribosyltransferase, EC 2.4.2.1
   Phosphate + Deoxyinosine ⇌ HYXN + deoxyribose-1-phosphate  (cytosol)

4. Deoxyguanosine:orthophosphate ribosyltransferase, EC 2.4.2.1
   Phosphate + Deoxyguanosine ⇌ Guanine + deoxyribose-1-phosphate  (cytosol)

5. guanosine:phosphate alpha-D-ribosyltransferase, EC 2.4.2.1
   Phosphate + Guanosine ⇌ Ribose 1-phosphate + Guanine  (cytosol)

6. Adenosine:phosphate alpha-D-ribosyltransferase, EC 2.4.2.1
   Phosphate + Adenosine ⇌ Adenine + Ribose 1-phosphate  (cytosol)

7. Deoxyadenosine:orthophosphate ribosyltransferase, EC 2.4.2.1
   Phosphate + Deoxyadenosine ⇌ Adenine + deoxyribose-1-phosphate  (cytosol)

8. deoxyuridine:orthophosphate 2-deoxy-D-ribosyltransferase, EC 2.4.2.1
   Phosphate + Deoxyuridine ⇌ Uracil + deoxyribose-1-phosphate  (cytosol)

9. purine-nucleoside:phosphate ribosyltransferase, EC 2.4.2.1
   Phosphate + Nebularine ⇌ Ribose 1-phosphate + Purine  (cytosol)

10. N-Ribosylnicotinamide:orthophosphate ribosyltransferase, EC 2.4.2.1
   Phosphate + N-Ribosylnicotinamide → H+ + Nicotinamide + Ribose 1-phosphate  (cytosol)

11. Nicotinate D-ribonucleoside:orthophosphate ribosyltransferase, EC 2.4.2.1
   Phosphate + Nicotinate D-ribonucleoside → H+ + Ribose 1-phosphate + Niacin  (cytosol)

12. Xanthosine:orthophosphate ribosyltransferase, EC 2.4.2.1
   Phosphate + Xanthosine → Ribose 1-phosphate + XAN  (cytosol)

13. Deoxyadenosine aminohydrolase, EC 3.5.4.4
   H2O + H+ + Deoxyadenosine → NH3 + Deoxyinosine  (cytosol)